sucrose biosynthesis III in an organism or community that the file does not name
Subsystem of 376_genome (pavan-kumar-s/community_modelling), a genome-scale metabolic model of an organism or community that the file does not name. It holds 4 reactions and 1 gene.

1. D-glucose-6-phosphate aldose-ketose-isomerase, EC 5.3.1.9
   D-glucose-6-phosphate <-> D-fructose-6-phosphate  (cytosol)
   Genes: NODE_1_1776689_1775346

2. beta-D-Glucose 6-phosphate ketol-isomerase, EC 5.3.1.9
   beta-D-Glucose 6-phosphate <-> D-fructose-6-phosphate  (cytosol)
   Genes: NODE_1_1776689_1775346

3. alpha-D-Glucose 6-phosphate ketol-isomerase, EC 5.3.1.9
   D-glucose-6-phosphate <-> beta-D-Glucose 6-phosphate  (cytosol)
   Genes: NODE_1_1776689_1775346

4. alpha-D-Glucose 6-phosphate ketol-isomerase, EC 5.3.1.9
   6-O-phosphonato-alpha-D-glucopyranose <-> 6-O-phosphonato-beta-D-fructofuranose  (cytosol)
   Genes: NODE_1_1776689_1775346